iEco1301_UTI89 (laurashub/BMI206IndividualProject): Oxidative Phosphorylation
Organism: an organism or community that the file does not name
54 reactions and 93 genes.

- 2-deoxy-D-glucose 6-phosphate + H2O -> 2-deoxy-D-glucose + Phosphate in the cytosol. 2-deoxyglucose-6-phosphatase, encoded by UTI89_C1940.
- ADP [cytosol] + 4 H+ [periplasm] + Phosphate [cytosol] <-> ATP [cytosol] + H2O [cytosol] + 3 H+ [cytosol]. ATP synthase (four protons for one ATP) (periplasm) (EC 3.6.3.14), encoded by (UTI89_C4332 and UTI89_C4333 and UTI89_C4334 and UTI89_C4335 and UTI89_C4338 and UTI89_C4340 and UTI89_C4341 and UTI89_C4342) or (UTI89_C4332 and UTI89_C4333 and UTI89_C4334 and UTI89_C4335 and UTI89_C4338 and UTI89_C4340 and UTI89_C4341 and UTI89_C4342 and UTI89_C4343).
- gamma-butyrobetainyl-CoA + L-Carnitine <-> L-Carnitinyl-CoA + gamma-butyrobetaine in the cytosol. gamma-butyrobetainyl-CoA: carnitine CoA transferase, encoded by UTI89_C0044.
- L-Carnitinyl-CoA <-> D-carnitinyl-CoA in the cytosol. carnitine-CoA racemase, encoded by UTI89_C0042.
- L-Carnitine + crotonobetainyl-CoA <-> L-Carnitinyl-CoA + crotonobetaine in the cytosol. crotonobetainyl-CoA: carnitine CoA transferase, encoded by UTI89_C0044.
- L-Carnitinyl-CoA <-> crotonobetainyl-CoA + H2O in the cytosol. Carnityl-CoA dehydratse, encoded by UTI89_C0042.
- ATP + CoA + crotonobetaine -> ADP + crotonobetainyl-CoA + Phosphate in the cytosol. Crotonobetaine-CoA Ligase, encoded by UTI89_C0043.
- ATP + CoA + L-Carnitine -> ADP + L-Carnitinyl-CoA + Phosphate in the cytosol. Carnitine-CoA Ligase, encoded by UTI89_C0043.
- ATP + CoA + D-Carnitine -> ADP + D-carnitinyl-CoA + Phosphate in the cytosol. D-Carnitine-CoA Ligase, encoded by UTI89_C0043.
- 2 H+ [cytosol] + 0.5 O2 [cytosol] + Ubiquinol-8 [cytosol] -> H2O [cytosol] + 2 H+ [periplasm] + Ubiquinone-8 [cytosol]. cytochrome oxidase bd (ubiquinol-8: 2 protons) (periplasm), encoded by (UTI89_C1053 and UTI89_C1055) or (UTI89_C0735 and UTI89_C0736).
- 4 H+ [cytosol] + 0.5 O2 [cytosol] + Ubiquinol-8 [cytosol] -> H2O [cytosol] + 4 H+ [periplasm] + Ubiquinone-8 [cytosol]. cytochrome oxidase bo3 (ubiquinol-8: 4 protons) (periplasm), encoded by UTI89_C0454 and UTI89_C0456 and UTI89_C0457 and UTI89_C0458.
- Formate [periplasm] + 2 H+ [cytosol] + Ubiquinone-8 [cytosol] -> CO2 [cytosol] + H+ [periplasm] + Ubiquinol-8 [cytosol]. formate dehydrogenase (quinone-8) (periplasm) (EC 1.2.2.1), encoded by UTI89_C1710 and UTI89_C1711 and UTI89_C1712.
- Glycerol 3-phosphate + Ubiquinone-8 -> Dihydroxyacetone phosphate + Ubiquinol-8 in the cytosol. glycerol-3-phosphate dehydrogenase (ubiquinone-8) (EC 1.1.99.5), encoded by (UTI89_C2552 and UTI89_C2553 and UTI89_C2554) or (UTI89_C3960).
- D-Glucose [periplasm] + H2O [periplasm] + Ubiquinone-8 [cytosol] -> D-Gluconate [periplasm] + H+ [periplasm] + Ubiquinol-8 [cytosol]. Glucose dehydrogenase (ubiquinone-8 as acceptor) (periplasm), encoded by (UTI89_C0137) or (UTI89_C0847).
- H2 [cytosol] + 2 H+ [cytosol] + Ubiquinone-8 [cytosol] -> 2 H+ [periplasm] + Ubiquinol-8 [cytosol]. hydrogenase (ubiquinone-8: 2 protons) (periplasm) (EC 1.18.99.1), encoded by (UTI89_C1047 and UTI89_C1048 and UTI89_C1049) or (UTI89_C3448 and UTI89_C3451) or (UTI89_C3116 and UTI89_C3117 and UTI89_C3118 and UTI89_C3119 and UTI89_C3120 and UTI89_C3121).
- D-Lactate + Ubiquinone-8 -> Pyruvate + Ubiquinol-8 in the cytosol. D-lactate dehydrogenase (EC 1.1.2.4), encoded by UTI89_C2436.
- H2O + Pyruvate + Ubiquinone-8 -> Acetate + CO2 + Ubiquinol-8 in the cytosol. pyruvate oxidase (EC 1.2.2.2), encoded by UTI89_C0883.
- L-Lactate + Ubiquinone-8 -> Pyruvate + Ubiquinol-8 in the cytosol. L-Lactate dehydrogenase (ubiquinone) (EC 1.1.2.3), encoded by NONE.
- 4 H+ [cytosol] + NADH [cytosol] + Ubiquinone-8 [cytosol] -> 3 H+ [periplasm] + NAD+ [cytosol] + Ubiquinol-8 [cytosol]. NADH dehydrogenase (ubiquinone-8 and 3 protons) (periplasm) (EC 1.6.5.3), encoded by UTI89_C2589 and UTI89_C2590 and UTI89_C2591 and UTI89_C2592 and UTI89_C2593 and UTI89_C2594 and UTI89_C2595 and UTI89_C2596 and UTI89_C2597 and UTI89_C2599 and UTI89_C2600 and UTI89_C2601 and UTI89_C2602.
- H+ + NADH + Ubiquinone-8 -> NAD+ + Ubiquinol-8 in the cytosol. NADH dehydrogenase (ubiquinone-8 ) (EC 1.6.5.3), encoded by UTI89_C1245.
- H+ + NADPH + Ubiquinone-8 -> NADP+ + Ubiquinol-8 in the cytosol. NADPH Quinone Reductase (Ubiquinone-8) (EC 1.6.99.6), encoded by UTI89_C3488.
- NAD+ + NADPH -> NADH + NADP+ in the cytosol. NAD transhydrogenase, encoded by (UTI89_C1807 and UTI89_C4603) or (UTI89_C1806 and UTI89_C1807).
- 2 H+ [cytosol] + Nitrate [cytosol] + Ubiquinol-8 [cytosol] -> H2O [cytosol] + 2 H+ [periplasm] + Nitrite [cytosol] + Ubiquinone-8 [cytosol]. Nitrate reductase (Ubiquinol-8) (periplasm) (EC 1.7.99.4), encoded by (UTI89_C1702 and UTI89_C1705 and UTI89_C1706 and UTI89_C1707) or (UTI89_C1433 and UTI89_C1434 and UTI89_C1436 and UTI89_C1437).
- 5 H+ + 3 NADH + Nitrite -> 2 H2O + 3 NAD+ + Ammonium in the cytosol. nitrite Reductase (NADH), encoded by UTI89_C3900 and UTI89_C3903.
- ATP + Diphosphate <-> ADP + Inorganic triphosphate in the cytosol. polyphosphate kinase (EC 2.7.4.1), encoded by UTI89_C2849.
- ATP + Phosphate <-> ADP + Diphosphate in the cytosol. polyphosphate kinase (EC 2.7.4.1), encoded by UTI89_C2849.
- 2 O2 + Ubiquinol-8 -> 2 H+ + 2 Superoxide anion + Ubiquinone-8 in the cytosol. quinol monooxygenase (Ubiquinol-8), encoded by UTI89_C3489.
- ATP + alpha-D-Ribose 5-phosphate -> ADP + 2 H+ + D-Ribose 1,5-bisphosphate in the cytosol. phosphoribulokinase, encoded by UTI89_C3890.
- Ubiquinone-8 + Succinate -> Fumarate + Ubiquinol-8 in the cytosol. succinate dehydrogenase (irreversible) (EC 1.3.99.1), encoded by UTI89_C0723 and UTI89_C0724 and UTI89_C0725 and UTI89_C0727.
- 2 H+ [periplasm] + NADH [cytosol] + NADP+ [cytosol] -> 2 H+ [cytosol] + NAD+ [cytosol] + NADPH [cytosol]. NAD(P) transhydrogenase (periplasm) (EC 1.6.1.1), encoded by UTI89_C1806 and UTI89_C1807.
- H+ + NADPH + Oxidized thioredoxin -> NADP+ + Reduced thioredoxin in the cytosol. thioredoxin reductase (NADPH) (EC 1.8.1.9), encoded by (UTI89_C0910 and UTI89_C4380) or (UTI89_C2951).
- 2 H+ [cytosol] + Menaquinol 8 [cytosol] + 0.5 O2 [cytosol] -> H2O [cytosol] + 2 H+ [periplasm] + Menaquinone 8 [cytosol]. cytochrome oxidase bd (menaquinol-8: 2 protons) (periplasm), encoded by UTI89_C1053 and UTI89_C1055.
- Formate [periplasm] + 2 H+ [cytosol] + Menaquinone 8 [cytosol] -> CO2 [cytosol] + H+ [periplasm] + Menaquinol 8 [cytosol]. Formate Dehydrogenase (menaquinone-8) (periplasm) (EC 1.2.2.1), encoded by UTI89_C1710 and UTI89_C1711 and UTI89_C1712.
- Dimethyl sulfoxide + Menaquinol 8 -> Dimethyl sulfide + H2O + Menaquinone 8 in the cytosol. Dimethyl sulfoxide reductase (Menaquinol 8), encoded by (UTI89_C1791 and UTI89_C1792 and UTI89_C1793 and UTI89_C1794) or (UTI89_C0975 and UTI89_C0976 and UTI89_C0977).
- Glycerol 3-phosphate + Menaquinone 8 -> Dihydroxyacetone phosphate + Menaquinol 8 in the cytosol. glycerol-3-phosphate dehydrogenase (menaquinone-8) (EC 1.1.99.5), encoded by UTI89_C2552 and UTI89_C2553 and UTI89_C2554.
- Dimethyl sulfoxide [periplasm] + Menaquinol 8 [cytosol] -> Dimethyl sulfide [periplasm] + H2O [periplasm] + Menaquinone 8 [cytosol]. Dimethyl sulfoxide reductase (Menaquinol 8) (periplasm), encoded by UTI89_C2097 and UTI89_C2098.
- H2 [cytosol] + 2 H+ [cytosol] + Menaquinone 8 [cytosol] -> 2 H+ [periplasm] + Menaquinol 8 [cytosol]. Hydrogenase (menaquinone8: 2 protons) (periplasm) (EC 1.18.99.1), encoded by (UTI89_C1047 and UTI89_C1048 and UTI89_C1049) or (UTI89_C3448 and UTI89_C3451).
- 2 H+ [cytosol] + Menaquinol 8 [cytosol] + Nitrate [cytosol] -> H2O [cytosol] + 2 H+ [periplasm] + Menaquinone 8 [cytosol] + Nitrite [cytosol]. Nitrate reductase (Menaquinol-8) (periplasm), encoded by (UTI89_C1702 and UTI89_C1705 and UTI89_C1706 and UTI89_C1707) or (UTI89_C1433 and UTI89_C1434 and UTI89_C1436 and UTI89_C1437).
- L-Lactate + Menaquinone 8 -> Menaquinol 8 + Pyruvate in the cytosol. L-Lactate dehydrogenase (menaquinone) (EC 1.1.2.3), encoded by NONE.
- Menaquinol 8 + 2 O2 -> 2 H+ + Menaquinone 8 + 2 Superoxide anion in the cytosol. quinol monooxygenase (menaquinol 8), encoded by UTI89_C3489.
- H+ + Menaquinone 8 + NADH -> Menaquinol 8 + NAD+ in the cytosol. NADH dehydrogenase (menaquinone-8 and 0 protons) (EC 1.6.5.3), encoded by UTI89_C1245.
- H+ + Menaquinol 8 + Trimethylamine N-oxide -> H2O + Menaquinone 8 + trimethylamine in the cytosol. Trimethylamine N-oxide reductase (menaquinol 8), encoded by (UTI89_C1791 and UTI89_C1792 and UTI89_C1793 and UTI89_C1794) or (UTI89_C0975 and UTI89_C0976 and UTI89_C0977).
- 4 H+ [cytosol] + Menaquinone 8 [cytosol] + NADH [cytosol] -> 3 H+ [periplasm] + Menaquinol 8 [cytosol] + NAD+ [cytosol]. NADH dehydrogenase (menaquinone-8 and 3 protons) (periplasm) (EC 1.6.5.3), encoded by UTI89_C2589 and UTI89_C2590 and UTI89_C2591 and UTI89_C2592 and UTI89_C2593 and UTI89_C2594 and UTI89_C2595 and UTI89_C2596 and UTI89_C2597 and UTI89_C2599 and UTI89_C2600 and UTI89_C2601 and UTI89_C2602.
- H+ [periplasm] + Menaquinol 8 [cytosol] + Trimethylamine N-oxide [periplasm] -> H2O [periplasm] + Menaquinone 8 [cytosol] + trimethylamine [periplasm]. Trimethylamine N-oxide reductase (menaquinol 8) (periplasm), encoded by (UTI89_C2097 and UTI89_C2098) or (UTI89_C1067 and UTI89_C1070).
- H+ + Menaquinone 8 + NADPH -> Menaquinol 8 + NADP+ in the cytosol. NADPH Quinone Reductase (Menaquinone-8) (EC 1.6.99.6), encoded by UTI89_C3488.
- 2-Demethylmenaquinol 8 + Dimethyl sulfoxide -> 2-Demethylmenaquinone 8 + Dimethyl sulfide + H2O in the cytosol. Dimethyl sulfoxide reductase (Demethylmenaquinol 8), encoded by UTI89_C0975 and UTI89_C0976 and UTI89_C0977.
- 2-Demethylmenaquinone 8 + Glycerol 3-phosphate -> 2-Demethylmenaquinol 8 + Dihydroxyacetone phosphate in the cytosol. glycerol-3-phosphate dehydrogenase (demethylmenaquinone-8) (EC 1.1.99.5), encoded by UTI89_C2552 and UTI89_C2553 and UTI89_C2554.
- 2-Demethylmenaquinol 8 [cytosol] + Dimethyl sulfoxide [periplasm] -> 2-Demethylmenaquinone 8 [cytosol] + Dimethyl sulfide [periplasm] + H2O [periplasm]. Dimethyl sulfoxide reductase (Demethylmenaquinol 8) (periplasm), encoded by UTI89_C2097 and UTI89_C2098.
- 2-Demethylmenaquinone 8 [cytosol] + H2 [cytosol] + 2 H+ [cytosol] -> 2-Demethylmenaquinol 8 [cytosol] + 2 H+ [periplasm]. Hydrogenase (Demethylmenaquinone-8: 2 protons) (periplasm) (EC 1.18.99.1), encoded by (UTI89_C1047 and UTI89_C1048 and UTI89_C1049) or (UTI89_C3448 and UTI89_C3451).
- 2-Demethylmenaquinol 8 + H+ + Trimethylamine N-oxide -> 2-Demethylmenaquinone 8 + H2O + trimethylamine in the cytosol. Trimethylamine N-oxide reductase (demethylmenaquinol 8), encoded by UTI89_C0975 and UTI89_C0976 and UTI89_C0977.
- 2-Demethylmenaquinone 8 [cytosol] + 4 H+ [cytosol] + NADH [cytosol] -> 2-Demethylmenaquinol 8 [cytosol] + 3 H+ [periplasm] + NAD+ [cytosol]. NADH dehydrogenase (demethylmenaquinone-8 and 3 protons) (periplasm) (EC 1.6.5.3), encoded by UTI89_C2589 and UTI89_C2590 and UTI89_C2591 and UTI89_C2592 and UTI89_C2593 and UTI89_C2594 and UTI89_C2595 and UTI89_C2596 and UTI89_C2597 and UTI89_C2599 and UTI89_C2600 and UTI89_C2601 and UTI89_C2602.
- 2-Demethylmenaquinol 8 [cytosol] + H+ [periplasm] + Trimethylamine N-oxide [periplasm] -> 2-Demethylmenaquinone 8 [cytosol] + H2O [periplasm] + trimethylamine [periplasm]. Trimethylamine N-oxide reductase (demethylmenaquinol 8) (periplasm), encoded by (UTI89_C2097 and UTI89_C2098) or (UTI89_C1067 and UTI89_C1070).
- 2-Demethylmenaquinone 8 + H+ + NADH -> 2-Demethylmenaquinol 8 + NAD+ in the cytosol. NADH dehydrogenase (demethylmenaquinone-8 and 0 protons) (EC 1.6.5.3), encoded by UTI89_C1245.
- 2-Demethylmenaquinone 8 + H+ + NADPH -> 2-Demethylmenaquinol 8 + NADP+ in the cytosol. NADPH Quinone Reductase (2-Demethylmenaquinone-8) (EC 1.6.99.6), encoded by UTI89_C3488.